2'-deoxy-alpha-D-ribose 1-phosphate degradation in an organism or community that the file does not name
Subsystem of L_acidophilus_NCFM (cumbof/muODE), a genome-scale metabolic model of an organism or community that the file does not name. It holds 5 reactions and 3 genes.

1. D-Ribose 1,5-phosphomutase (rxn00778_c0), EC 5.4.2.2
   Ribose 1-phosphate <=> ribose-5-phosphate  (cytosol)
   Genes: NC_006814_3_655
   MetaNetX MNXR106810

2. 2-deoxy-D-ribose-5-phosphate acetaldehyde-lyase (D-glyceraldehyde-3-phosphate-forming) (rxn00784_c0), EC 4.1.2.4
   deoxyribose-5-phosphate <=> Acetaldehyde + Glyceraldehyde3-phosphate  (cytosol)
   Genes: NC_006814_3_376
   KEGG R01066; MetaNetX MNXR97787

3. acetaldehyde:NAD+ oxidoreductase (CoA-acetylating) (rxn00171_c0), EC 1.2.1.10
   NAD + CoA + Acetaldehyde <=> H+ + NADH + Acetyl-CoA  (cytosol)
   Genes: NC_006814_3_443
   KEGG R00228; MetaNetX MNXR95210

4. butanal:NAD+ oxidoreductase (CoA-acylating) (rxn00869_c0), EC 1.2.1.10
   NAD + CoA + Butanal <=> H+ + NADH + Butyryl-CoA  (cytosol)
   Genes: NC_006814_3_443
   KEGG R01172; MetaNetX MNXR96320

5. D-Ribose 1,5-phosphomutase (rxn15115_c0), EC 5.4.2.2
   Ribose 1-phosphate <=> alpha-D-Ribose 5-phosphate  (cytosol)
   Genes: NC_006814_3_655